Pathway: Sulfur relay system - Brucella abortus S19
KEGG pathway bmc04122
Organism: Brucella abortus S19 (Prokaryotes > Bacteria > Alphaproteobacteria > Brucella)
The steps and any description are KEGG's general ones. This genome's genes are matched to them by orthology.
Class: Genetic Information Processing > Folding, sorting and degradation

Ubiquitin and ubiquitin-like proteins (Ubls) are signalling messengers that control many cellular functions, such as cell proliferation, apoptosis, and DNA repair. It is suggested that Ub-protein modification evolved from prokaryotic sulfurtransfer systems. Molybdenum cofactor (Moco) and thiamin are sulfur-containing cofactors whose biosynthesis includes a key sulfur transfer step that uses unique sulfur carrier proteins, MoaD and ThiS. Ubiquitin, MoaD, and ThiS are all structurally related proteins whose C-termini are activated through adenylation by homologous E1-like enzymes. s2T biosynthesis may share similar chemistry with Moco and thiamin synthesis. In Saccharomyces cerevisiae, Urm1 and Uba4 function as part of a ubl protein conjugation system, though they have sequence homology to bacterial sulfur-transfer enzymes and the ability to function in sulfur transfer.

Interactions and regulation (reference wiring, genes placed by orthology):
* Key: -> activation, -| inhibition, => induced expression, =| repressed expression, --- binding, -+- dissociation, ..> indirect effect, -/- lost interaction, ... state change.
* BAbS19_I08860 [iscS] -> BAbS19_I09970 [TST]
* BAbS19_I08860 [iscS] -> BAbS19_I19060 [tusA]
* BAbS19_I06710 [moaD] --- BAbS19_I00040 [moeB]
* BAbS19_I06710 [moaD] -> BAbS19_I06700 [MOCS2B]
* BAbS19_I08860 [iscS] -> BAbS19_I00040 [moeB]

Genes:
* BAbS19_I08860: Aminotransferase, class V [K04487; EC 2.8.1.7]
* BAbS19_I09970: Thiosulfate sulfurtransferase [K01011; EC 2.8.1.1, 2.8.1.2]
* BAbS19_I19060: hypothetical protein [K04085; EC 2.8.1.-]
* BAbS19_I15030: tRNA (5-methylaminomethyl-2-thiouridylate)-methyltransferase [K00566; EC 2.8.1.13]
* BAbS19_I06700: Molybdopterin biosynthesis MoaE [K03635; EC 2.8.1.12]
* BAbS19_I09090: MoaA/nifB/pqqE family protein [K03639; EC 4.1.99.22]
* BAbS19_I06710: thiamineS protein [K03636]
* BAbS19_I00040: Aromatic-ring hydroxylase [K21029; EC 2.7.7.80]
* BAbS19_I10820: Molybdopterin cofactor biosynthesis protein MoaC [K03637; EC 4.6.1.17]
* BAbS19_II06900: Molybdenum cofactor biosynthesis protein [K03831; EC 2.7.7.75]
* BAbS19_I02040: thiamineS protein [K03154]
